One subsystem of Phycisphaera-mikurensis (paromita98/RECONSTRUCTION-OF-GENOME-SCALE-METABOLIC-MODEL), a genome-scale metabolic model of Phycisphaera mikurensis: 10 reactions and 4 genes.

- ATP + Sulfate <-> PPi + APS in the cytosol. ATP:sulfate adenylyltransferase (EC 2.7.7.4), encoded by NC_017080_1_2889712_2888438 and NC_017080_1_2890809_2889919. KEGG R00529; MetaNetX MNXR104240.
- ATP + APS -> H+ + ADP + 3-phosphoadenylylsulfate in the cytosol. ATP:adenylylsulfate 3'-phosphotransferase (EC 2.7.1.25), no gene assigned. KEGG R00509; MetaNetX MNXR95159.
- H2O + 3-phosphoadenylylsulfate -> Phosphate + APS in the cytosol. 3'-Phospho-5'-adenylyl sulfate 3'-phosphohydrolase (EC 3.1.3.7), no gene assigned. KEGG R00508; MetaNetX MNXR96322.
- 3-phosphoadenylylsulfate + trdrd -> H+ + Adenosine 3-5-bisphosphate + Sulfite + trdox in the cytosol. adenosine 3',5'-bisphosphate,sulfite:oxidized-thioredoxin oxidoreductase (3'-phosphoadenosine-5'-phosphosulfate -forming) (EC 1.8.4.8), encoded by NC_017080_1_2505166_2505855. KEGG R02021; MetaNetX MNXR102376.
- H2O + Adenosine 3-5-bisphosphate -> Phosphate + AMP in the cytosol. Adenosine 3',5'-bisphosphate 3'-phosphohydrolase (EC 3.1.3.7), no gene assigned. KEGG R00188; MetaNetX MNXR96321.
- 3 H+ + 3 NADPH + Sulfite -> 3 H2O + 3 NADP + H2S in the cytosol. hydrogen-sulfide:NADP+ oxidoreductase (EC 1.8.1.2), encoded by NC_017080_1_2413566_2415248. KEGG R00858; MetaNetX MNXR104650.
- 3-phosphoadenylylsulfate + glutaredoxin (reduced) -> H+ + Adenosine 3-5-bisphosphate + Sulfite + glutaredoxin (oxidized) in the cytosol. phosphoadenylyl-sulfate reductase (glutaredoxin) (EC 1.8.4.8), encoded by NC_017080_1_2505166_2505855.
- 3 H2O + 4 NADP + Selenide <-> 2 H+ + 4 NADPH + Selenite in the cytosol. Hydrogen selenide:NADP+ oxidoreductase (EC 1.8.1.2), encoded by NC_017080_1_2413566_2415248.
- ATP + Selenate -> H+ + PPi + Adenylylselenate in the cytosol. ATP:selenate adenylyltransferase (EC 2.7.7.4), encoded by NC_017080_1_2889712_2888438 and NC_017080_1_2890809_2889919. KEGG R04929; MetaNetX MNXR109227.
- ATP + Adenylylselenate -> H+ + ADP + 3'-Phosphoadenylylselenate in the cytosol. ATP:adenylylsulfate 3'-phosphotransferase (EC 2.7.1.25), no gene assigned. KEGG R04928; MetaNetX MNXR109226.

Genes: NC_017080_1_2889712_2888438, NC_017080_1_2890809_2889919, NC_017080_1_2413566_2415248, NC_017080_1_2505166_2505855

Subsystem: SO4ASSIM-PWY2